Cardiolipin Biosynthesis CL(a-13:0/14:0/a-15:0/i-22:0) (SMP0675415)

Organism: Rattus norvegicus
Category: Metabolite Pathway / Metabolic
Propagated by homology from SMP0230712

Summary
Cardiolipin (CL) is an important component of the inner mitochondrial membrane where it constitutes about 20% of the total lipid composition. It is essential for the optimal function of numerous enzymes that are involved in mitochondrial energy metabolism (Wikipedia). Cardiolipin biosynthesis occurs mainly in the mitochondria, but there also exists an alternative synthesis route for CDP-diacylglycerol that takes place in the endoplasmic reticulum. This second route may supplement this pathway. All membrane-localized enzymes are coloured dark green in the image. First, dihydroxyacetone phosphate (or glycerone phosphate) from glycolysis is used by the cytosolic enzyme glycerol-3-phosphate dehydrogenase [NAD(+)] to synthesize sn-glycerol 3-phosphate. Second, the mitochondrial outer membrane enzyme glycerol-3-phosphate acyltransferase esterifies an acyl-group to the sn-1 position of sn-glycerol 3-phosphate to form 1-acyl-sn-glycerol 3-phosphate (lysophosphatidic acid or LPA). Third, the enzyme 1-acyl-sn-glycerol-3-phosphate acyltransferase converts LPA into phosphatidic acid (PA or 1,2-diacyl-sn-glycerol 3-phosphate) by esterifying an acyl-group to the sn-2 position of the glycerol backbone. PA is then transferred to the inner mitochondrial membrane to continue cardiolipin synthesis. Fourth, magnesium-dependent phosphatidate cytidylyltransferase catalyzes the conversion of PA into CDP-diacylglycerol. Fifth, CDP-diacylglycerol--glycerol-3-phosphate 3-phosphatidyltransferase synthesizes phosphatidylglycerophosphate (PGP). Sixth, phosphatidylglycerophosphatase and protein-tyrosine phosphatase dephosphorylates PGP to form phosphatidylglycerol (PG). Last, cardiolipin synthase catalyzes the synthesis of cardiolipin by transferring a phosphatidyl group from a second CDP-diacylglycerol to PG. It requires a divalent metal cation cofactor.

References
PMID 15057822, PMID 22673903, PMID 15489334, PMID 15632090